One subsystem of AGORA2 Acinetobacter baumannii ABNIH15, a genome-scale metabolic model of Acinetobacter baumannii ABNIH15, version 2.01: 19 reactions and 22 genes.

1. succinate dehyrdogenase, EC 1.3.99.1
   FADH2 + Ubiquinone-8 <-> FAD + Ubiquinol-8  (cytosol)
   Genes: (ABNIH15_RS25900 and ABNIH15_RS25895) or ABNIH15_RS25910 or ABNIH15_RS25905
   MetaNetX MNXR84240

2. 3-Carboxy-1-hydroxypropyl-ThPP:lipoamide, EC 1.2.4.2
   3-Carboxy-1-hydroxypropyl-ThPP + lipoamide <-> S-Succinyldihydrolipoamide + Thiamine diphosphate  (cytosol)
   Genes: 1094479.3.1204_13.peg or 1094479.3.1205_12.peg or 1094479.3.1206_11.peg
   MetaNetX MNXR79613

3. 2-oxoglutarate dehydrogenase, EC 1.2.4.2
   2-Oxoglutarate + H+ + Thiamine diphosphate -> 3-Carboxy-1-hydroxypropyl-ThPP + CO2  (cytosol)
   Genes: 1094479.3.1204_13.peg or 1094479.3.1205_12.peg or 1094479.3.1206_11.peg
   MetaNetX MNXR70375

4. aconitase (half-reaction A, Citrate hydro-lyase), EC 4.2.1.3
   Citrate <-> cis-Aconitate + H2O  (cytosol)
   Genes: ABNIH15_RS22940 or (ABNIH15_RS23990 and ABNIH15_RS22940)
   MetaNetX MNXR443

5. aconitase (half-reaction B, Isocitrate hydro-lyase), EC 4.2.1.3
   cis-Aconitate + H2O <-> Isocitrate  (cytosol)
   Genes: ABNIH15_RS22940 or (ABNIH15_RS23990 and ABNIH15_RS22940)
   MetaNetX MNXR30609

6. Isocitrate Dehydrogenase (NADP), EC 1.1.1.42
   Isocitrate + NADP+ -> 2-Oxoglutarate + CO2 + NADPH  (cytosol)
   Genes: 1094479.3.90_10.peg or 1094479.3.90_10.peg or 1094479.3.92_7.peg

7. Isocitrate lyase, EC 4.1.3.1
   Isocitrate -> glyoxylate + Succinate  (cytosol)
   Genes: 1094479.3.2578_41.peg
   MetaNetX MNXR31733

8. succinate dehydrogenase
   FAD + Succinate -> FADH2 + Fumarate  (cytosol)

9. fumarate reductase, EC 1.3.99.1
   Fumarate + Ubiquinol-8 -> Ubiquinone-8 + Succinate  (cytosol)

10. succinate dehydrogenase (irreversible), EC 1.3.5.2
   Ubiquinone-8 + Succinate -> Fumarate + Ubiquinol-8  (cytosol)
   Genes: 1094479.3.1210_33.peg or 1094479.3.1211_29.peg
   MetaNetX MNXR69008

11. Fumarase, EC 4.2.1.2
   Fumarate + H2O <-> L-malate  (cytosol)
   Genes: 1094479.3.1857_36.peg or 1094479.3.2753_34.peg
   Rhea 12463; KEGG R01082; MetaNetX MNXR99705

12. (S)-Malate:FAD oxidoreductase, irreversible
   FAD + L-malate -> FADH2 + Oxaloacetate  (cytosol)
   Genes: ABNIH15_RS21485

13. citrate synthase, EC 2.3.3.1, 2.3.3.16, 2.3.3.3
   Acetyl-CoA + H2O + Oxaloacetate -> Citrate + CoA + H+  (cytosol)

14. Oxaloacetate synthase, reversible, EC 2.3.3.1, 2.3.3.3, 4.1.3.7
   Citrate + CoA + H+ <-> Acetyl-CoA + H2O + Oxaloacetate  (cytosol)
   Genes: 1094479.3.1213.peg
   MetaNetX MNXR1298

15. Malate Dehydrogenase, EC 1.1.1.299, 1.1.1.37
   L-malate + NAD+ <-> H+ + NADH + Oxaloacetate  (cytosol)
   Genes: 1094479.3.2720_38.peg
   Rhea 21435; KEGG R00342; MetaNetX MNXR101439

16. malic enzyme (NAD), EC 1.1.1.38
   L-malate + NAD+ -> CO2 + NADH + Pyruvate  (cytosol)
   Genes: ABNIH15_RS27480
   MetaNetX MNXR3470

17. succinate dehydrogenase (irreversible) (menaquinone8)
   Menaquinone 8 + Succinate -> Fumarate + Menaquinol 8  (cytosol)
   Genes: 1094479.3.1210_33.peg or 1094479.3.1211_29.peg

18. succinyl-CoA synthetase (ADP-forming), EC 6.2.1.5
   ATP + CoA + Succinate <-> ADP + phosphate + Succinyl-CoA  (cytosol)
   Genes: 1094479.3.1202_20.peg or 1094479.3.1203_21.peg
   MetaNetX MNXR4958

19. succinyl-CoA:enzyme N6-(dihydrolipoyl)lysine S-succinyltransferase, irreversible
   dihydrolipoamide + Succinyl-CoA -> S-Succinyldihydrolipoamide + CoA  (cytosol)
   Genes: 1094479.3.1204_13.peg or 1094479.3.1205_12.peg or 1094479.3.1206_11.peg

Genes: 1094479.3.1204_13.peg, 1094479.3.1205_12.peg, 1094479.3.1206_11.peg, ABNIH15_RS22940, ABNIH15_RS23990, 1094479.3.1857_36.peg, 1094479.3.2753_34.peg, 1094479.3.90_10.peg, 1094479.3.92_7.peg, 1094479.3.2578_41.peg, ABNIH15_RS21485, 1094479.3.2720_38.peg, ABNIH15_RS27480, 1094479.3.1213.peg, ABNIH15_RS25900, ABNIH15_RS25895, ABNIH15_RS25910, ABNIH15_RS25905, 1094479.3.1210_33.peg, 1094479.3.1211_29.peg, 1094479.3.1202_20.peg, 1094479.3.1203_21.peg

Subsystem: Citric acid cycle